Organism: Stenotrophomonas maltophilia R551-3
Category: Metabolite Pathway / Metabolic
Propagated by homology from SMP0000997

Description:
The biosynthesis of ubiquinol starts the interaction of 4-hydroxybenzoic acid interacting with an octaprenyl diphosphate. The former compound comes from the chorismate interacting with a chorismate lyase resulting in the release of a pyruvic acid and a 4-hydroxybenzoic acid. On the other hand, the latter compound, octaprenyl diphosphate is the result of a farnesyl pyrophosphate interacting with an isopentenyl pyrophosphate through an octaprenyl diphosphate synthase resulting in the release of a pyrophosphate and an octaprenyl diphosphate. The 4-hydroxybenzoic acid interacts with octaprenyl diphosphate through a 4-hydroxybenzoate octaprenyltransferase resulting in the release of a pyrophosphate and a 3-octaprenyl-4-hydroxybenzoate. The latter compound then interacts with a hydrogen ion through a 3-octaprenyl-4-hydroxybenzoate carboxy-lyase resulting in the release of a carbon dioxide and a 2-octaprenylphenol. The latter compound interacts with an oxygen molecule and a hydrogen ion through a NADPH driven 2-octaprenylphenol hydroxylase resulting in a NADP, a water molecule and a 2-octaprenyl-6-hydroxyphenol. The 2-octaprenyl-6-hydroxyphenol interacts with an S-adenosylmethionine through a bifunctional 3-demethylubiquinone-8 3-O-methyltransferase and 2-octaprenyl-6-hydroxyphenol methylase resulting in the release of a hydrogen ion, an s-adenosylhomocysteine and a 2-methoxy-6-(all-trans-octaprenyl)phenol. The latter compound then interacts with an oxygen molecule and a hydrogen ion through a NADPH driven 2-octaprenyl-6-methoxyphenol hydroxylase resulting in a NADP, a water molecule and a 2-methoxy-6-all trans-octaprenyl-2-methoxy-1,4-benzoquinol. The latter compound interacts with a S-adenosylmethionine through a bifunctional 2-octaprenyl-6-methoxy-1,4-benzoquinone methylase and S-adenosylmethionine:2-DMK methyltransferase resulting in a s-adenosylhomocysteine, a hydrogen ion and a 6-methoxy-3-methyl-2-all-trans-octaprenyl-1,4-benzoquinol. The 6-methoxy-3-methyl-2-all-trans-octaprenyl-1,4-benzoquinol. interacts with a reduced acceptor, an oxygen molecule through a 2-octaprenyl-3-methyl-6-methoxy-1,4-benzoquinone hydroxylase resulting in the release of a water molecule, an oxidized electron acceptor and a 3-demethylubiquinol-8. The latter compound then interacts with a S-adenosylmethionine through a bifunctional 3-demethylubiquinone-8 3-O-methyltransferase and 2-octaprenyl-6-hydroxyphenol methylase resulting in a hydrogen ion, a S-adenosylhomocysteine and a ubiquinol 8.

Pathway: Secondary Metabolites: Ubiquinol Biosynthesis (SMP0454302)